One subsystem of HOT1A3_DRAM_gapfill_model_SEED_model (wosnat/HOT1A3-model), a genome-scale metabolic model of an organism or community that the file does not name: 9 reactions and 9 genes.
The model file names no subsystems; reactions are grouped by the subsystem or pathway that their identifiers have in BiGG, VMH, KEGG or MetaCyc, so a group may be only a fragment of its pathway.

- Phosphate + Starch <=> Glucose-1-phosphate + Amylose in the cytosol_0. 1,4-alpha-D-Glucan:orthophosphate alpha-D-glucosyltransferase (EC 2.4.1.1), encoded by ACZ81_RS11720 or ACZ81_RS09840 or ACZ81_RS07425.
- ATP + Glucose-1-phosphate => PPi + ADPglucose in the cytosol_0. ATP alpha D glucose 1 phosphate adenylyltransferase (EC 2.7.7.27), encoded by ACZ81_RS08230.
- Phosphate + Sucrose <=> D-Fructose + Glucose-1-phosphate in the cytosol_0. sucrose phosphate alpha D glucosyltransferase (EC 2.4.1.7), encoded by ACZ81_RS10875 or ACZ81_RS12205.
- H2O + D-Glucoside <=> D-Glucose + ROH in the cytosol_0. D-Glucoside glucohydrolase (EC 3.2.1.21), encoded by ACZ81_RS18565.
- H2O + TRHL <=> 2 D-Glucose in the cytosol_0. alpha,alpha-Trehalose glucohydrolase (EC 3.2.1.28), encoded by ACZ81_RS01520.
- H2O + CELB => 2 beta-D-Glucose in the cytosol_0. cellobiose glucohydrolase (EC 3.2.1.21), encoded by ACZ81_RS18565.
- UDPglucuronate <=> UDPgalacturonate in the cytosol_0. UDPglucuronate 4-epimerase (EC 5.1.3.6), encoded by ACZ81_RS13705.
- H2O + CELB => 2 D-Glucose in the cytosol_0. cellobiose glucohydrolase (EC 3.2.1.21, 3.2.1.74), encoded by ACZ81_RS18565.
- H2O + beta-Cellobiose => 2 beta-D-Glucose in the cytosol_0. cellobiose glucohydrolase (EC 3.2.1.21), encoded by ACZ81_RS18565.

Subsystem: Starch and sucrose metabolism